Phenylalanine, tyrosine and tryptophan biosynthesis in Ligilactobacillus agilis
Subsystem of Lactobacillus agilis strain UMNLA5 (Tjmoutinho/Lactobacillus), a genome-scale metabolic model of Ligilactobacillus agilis. It holds 5 reactions and 4 genes.
The model file names no subsystems; reactions are grouped by the subsystem or pathway that their identifiers have in BiGG, VMH, KEGG or MetaCyc, so a group may be only a fragment of its pathway.

1. ATP:shikimate 3-phosphotransferase (rxn01739_c), EC 2.7.1.71
   ATP + Shikimate ⇌ ADP + H+ + 3-phosphoshikimate  (cytosol)
   Genes: 1601_._16_._peg_._1726

2. 5-O-(1-Carboxyvinyl)-3-phosphoshikimate phosphate-lyase (chorismate-forming) (rxn01255_c), EC 4.2.3.5
   5-O--1-Carboxyvinyl-3-phosphoshikimate → Phosphate + Chorismate  (cytosol)
   Genes: 1601_._16_._peg_._1721

3. L-arogenate:2-oxoglutarate aminotransferase (rxn01270_c), EC 2.6.1.57, 2.6.1.78
   Oxaloacetate + Pretyrosine ⇌ L-Aspartate + Prephenate  (cytosol)
   Genes: 1601_._16_._peg_._1870

4. Prephenate:NAD+ oxidoreductase(decarboxylating) (rxn01268_c), EC 1.3.1.12
   NAD + Prephenate → NADH + CO2 + p-hydroxyphenylpyruvate  (cytosol)
   Genes: 1601_._16_._peg_._1725

5. Prephenate:NADP+ oxidoreductase(decarboxylating) (rxn01269_c), EC 1.3.1.13
   NADP + Prephenate → NADPH + CO2 + p-hydroxyphenylpyruvate  (cytosol)
   Genes: 1601_._16_._peg_._1725

Genes: 1601_._16_._peg_._1726, 1601_._16_._peg_._1725, 1601_._16_._peg_._1721, 1601_._16_._peg_._1870